One subsystem of Escherichia coli str. K-12 substr. MG1655 (cnapy-org/metabolic-pathway-maps), a genome-scale metabolic model of Escherichia coli str. K-12 substr. MG1655: 165 reactions and 180 genes.

- (S)-Propane-1,2-diol [extracellular space] ⇌ (S)-Propane-1,2-diol [cytosol]. S-Propane-1,2-diol facilitated transport, no gene assigned.
- 4-Aminobutanoate [extracellular space] + H+ [extracellular space] → 4-Aminobutanoate [cytosol] + H+ [cytosol]. 4 aminobutyrate reversible transport in via proton symport, encoded by gabP.
- Acetaldehyde [extracellular space] ⇌ Acetaldehyde [cytosol]. Acetaldehyde reversible transport, no gene assigned.
- N-Acetyl-D-glucosamine [extracellular space] + Phosphoenolpyruvate [cytosol] → N-Acetyl-D-glucosamine 6-phosphate [cytosol] + Pyruvate [cytosol]. N-Acetyl-D-glucosamine transport via PEP:Pyr PTS, encoded by (ptsI and ptsH and crr and ptsG) or (ptsI and ptsH and nagE).
- H+ [extracellular space] + Pyruvate [extracellular space] ⇌ H+ [cytosol] + Pyruvate [cytosol]. Pyruvate transport in via proton symport, no gene assigned.
- N-Acetyl-D-mannosamine [extracellular space] + Phosphoenolpyruvate [cytosol] → N-Acetyl-D-mannosamine 6-phosphate [cytosol] + Pyruvate [cytosol]. N-acetyl-D-mannosamine transport via PTS, encoded by manX and ptsI and ptsH and manY and manZ.
- N-Acetylneuraminate [extracellular space] + H+ [extracellular space] → N-Acetylneuraminate [cytosol] + H+ [cytosol]. N-acetylneuraminate proton symport, encoded by nanT.
- Acetate [extracellular space] + H+ [extracellular space] ⇌ Acetate [cytosol] + H+ [cytosol]. Acetate reversible transport via proton symport, no gene assigned.
- Adenine [extracellular space] + H+ [extracellular space] ⇌ Adenine [cytosol] + H+ [cytosol]. Adenine transport in via proton symport, encoded by xanP.
- Adenosine [extracellular space] + H+ [extracellular space] → Adenosine [cytosol] + H+ [cytosol]. Adenosine transport in via proton symport, encoded by nupG or nupC.
- Adenosine [extracellular space] + H+ [extracellular space] ⇌ Adenosine [cytosol] + H+ [cytosol]. Adenosine transport in via proton symport, encoded by xapB.
- 2-Oxoglutarate [extracellular space] + H+ [extracellular space] ⇌ 2-Oxoglutarate [cytosol] + H+ [cytosol]. 2 oxoglutarate reversible transport via symport, encoded by kgtP.
- L-Alanine [extracellular space] + ATP [cytosol] + H2O [cytosol] → ADP [cytosol] + L-Alanine [cytosol] + H+ [cytosol] + Phosphate [cytosol]. L-alanine transport via ABC system, encoded by livJ and livH and livG and livF and livM.
- L-Arabinose [extracellular space] + ATP [cytosol] + H2O [cytosol] → ADP [cytosol] + L-Arabinose [cytosol] + H+ [cytosol] + Phosphate [cytosol]. L-arabinose transport via ABC system (EC 3.6.3.17), encoded by araH and araH and araG and araF.
- L-Arabinose [extracellular space] + H+ [extracellular space] ⇌ L-Arabinose [cytosol] + H+ [cytosol]. L-arabinose transport via proton symport, encoded by araE.
- L-Arginine [extracellular space] + ATP [cytosol] + H2O [cytosol] → ADP [cytosol] + L-Arginine [cytosol] + H+ [cytosol] + Phosphate [cytosol]. L-arginine transport via ABC system (EC 3.6.3.21), encoded by (hisQ and argT and hisM and hisP) or (artP and artJ and artM and artQ).
- L-Asparagine [extracellular space] + ATP [cytosol] + H2O [cytosol] → ADP [cytosol] + L-Asparagine [cytosol] + H+ [cytosol] + Phosphate [cytosol]. L-asparagine transport via ABC system, no gene assigned.
- L-Asparagine [extracellular space] + H+ [extracellular space] ⇌ L-Asparagine [cytosol] + H+ [cytosol]. L asparagine reversible transport via proton symport, no gene assigned.
- L-Aspartate [extracellular space] + ATP [cytosol] + H2O [cytosol] → ADP [cytosol] + L-Aspartate [cytosol] + H+ [cytosol] + Phosphate [cytosol]. L-aspartate transport via ABC system (EC 3.6.3.21), encoded by gltI and gltK and gltJ and gltL.
- L-Aspartate [extracellular space] + H+ [extracellular space] → L-Aspartate [cytosol] + H+ [cytosol]. L aspartate reversible transport via proton symport, encoded by gltP.
- L-Aspartate [extracellular space] + 2 H+ [extracellular space] → L-Aspartate [cytosol] + 2 H+ [cytosol]. Aspartate transport via proton symport (2 H), encoded by dctA.
- L-Aspartate [extracellular space] + 3 H+ [extracellular space] → L-Aspartate [cytosol] + 3 H+ [cytosol]. L-asparate transport via proton symport (3 H), encoded by dcuB or dcuA.
- 1,5-Diaminopentane [cytosol] + H+ [extracellular space] + L-Lysine [extracellular space] → 1,5-Diaminopentane [extracellular space] + H+ [cytosol] + L-Lysine [cytosol]. Lysine/Cadaverine antiporter, encoded by cadB.
- H+ [extracellular space] + L-Lysine [extracellular space] ⇌ H+ [cytosol] + L-Lysine [cytosol]. L lysine reversible transport via proton symport, encoded by lysP.
- ATP [cytosol] + Cob(I)alamin [extracellular space] + H2O [cytosol] → ADP [cytosol] + Cob(I)alamin [cytosol] + H+ [cytosol] + Phosphate [cytosol]. Cob(1)alamin transport via ABC system (EC 3.6.3.33), encoded by btuB and btuD and btuF and btuC.
- Choline [extracellular space] + H+ [extracellular space] ⇌ Choline [cytosol] + H+ [cytosol]. Choline transport via proton symport, encoded by betT or yeaV.
- CO2 [extracellular space] ⇌ CO2 [cytosol]. CO2 transporter via diffusion, no gene assigned.
- L-Carnitine [extracellular space] + Gamma-butyrobetaine [cytosol] → L-Carnitine [cytosol] + Gamma-butyrobetaine [extracellular space]. Carnitine/butyrobetaine antiporter, encoded by caiT.
- Cytosine [extracellular space] + H+ [extracellular space] → Cytosine [cytosol] + H+ [cytosol]. Cytosine transport in via proton symport, encoded by codB.
- ATP [cytosol] + L-Cysteine [extracellular space] + H2O [cytosol] → ADP [cytosol] + L-Cysteine [cytosol] + H+ [cytosol] + Phosphate [cytosol]. L-cysteine transport via ABC system (EC 3.6.3.21), no gene assigned.
- Cytidine [extracellular space] + H+ [extracellular space] → Cytidine [cytosol] + H+ [cytosol]. Cytidine transport in via proton symport, encoded by nupG or nupC.
- Cytidine [extracellular space] + H+ [extracellular space] ⇌ Cytidine [cytosol] + H+ [cytosol]. Cytidine transport in via proton symport, encoded by xapB.
- Deoxyadenosine [extracellular space] + H+ [extracellular space] → Deoxyadenosine [cytosol] + H+ [cytosol]. Deoxyadenosine transport in via proton symport, encoded by nupG or nupC.
- D-Alanine [extracellular space] + H+ [extracellular space] ⇌ D-Alanine [cytosol] + H+ [cytosol]. D-alanine transport via proton symport, encoded by cycA.
- Meso-2,6-Diaminoheptanedioate [extracellular space] + ATP [cytosol] + H2O [cytosol] → Meso-2,6-Diaminoheptanedioate [cytosol] + ADP [cytosol] + H+ [cytosol] + Phosphate [cytosol]. M-diaminopimelic acid ABC transport, no gene assigned.
- Deoxycytidine [extracellular space] + H+ [extracellular space] → Deoxycytidine [cytosol] + H+ [cytosol]. Deoxycytidine transport in via proton symport, encoded by nupG or nupC.
- 2-Dehydro-3-deoxy-D-gluconate [extracellular space] + H+ [extracellular space] ⇌ 2-Dehydro-3-deoxy-D-gluconate [cytosol] + H+ [cytosol]. 2-dehydro-3-deoxy-D-gluconate transport via proton symport, reversible, encoded by kdgT.
- Deoxyguanosine [extracellular space] + H+ [extracellular space] → Deoxyguanosine [cytosol] + H+ [cytosol]. Deoxyguanosine transport in via proton symport, encoded by nupG.
- Dihydroxyacetone [extracellular space] ⇌ Dihydroxyacetone [cytosol]. Dihydroxyacetone transport via facilitated diffusion, no gene assigned.
- Deoxyinosine [extracellular space] + H+ [extracellular space] → Deoxyinosine [cytosol] + H+ [cytosol]. Deoxyinosine transport in via proton symport, encoded by nupG.
- H+ [extracellular space] + D-Serine [extracellular space] ⇌ H+ [cytosol] + D-Serine [cytosol]. D-serine transport via proton symport, encoded by cycA.
- Deoxyuridine [extracellular space] + H+ [extracellular space] → Deoxyuridine [cytosol] + H+ [cytosol]. Deoxyuridine transport in via proton symport, encoded by nupG or nupC.
- H+ [extracellular space] + D-Lactate [extracellular space] ⇌ H+ [cytosol] + D-Lactate [cytosol]. D lactate transport via proton symport, encoded by glcA or lldP.
- Ethanol [extracellular space] + H+ [extracellular space] ⇌ Ethanol [cytosol] + H+ [cytosol]. Ethanol reversible transport via proton symport, no gene assigned.
- ATP [cytosol] + Fe2+ [extracellular space] + H2O [cytosol] → ADP [cytosol] + Fe2+ [cytosol] + H+ [cytosol] + Phosphate [cytosol]. Iron (II) transport via ABC system, encoded by feoB.
- Formate [extracellular space] ⇌ Formate [cytosol]. Formate transport via diffusion, encoded by focB or focA.
- D-Fructose [extracellular space] + Phosphoenolpyruvate [cytosol] → D-Fructose 1-phosphate [cytosol] + Pyruvate [cytosol]. D-fructose transport via PEP:Pyr PTS, encoded by fruA and ptsH and ptsI and fruB.
- D-Fructose [extracellular space] + Phosphoenolpyruvate [cytosol] → D-Fructose 6-phosphate [cytosol] + Pyruvate [cytosol]. Fructose transport via PEP:Pyr PTS (f6p generating), encoded by manZ and ptsI and ptsH and manY and manX.
- L-Fucose 1-phosphate [extracellular space] + 2 Phosphate [cytosol] → L-Fucose 1-phosphate [cytosol] + 2 Phosphate [extracellular space]. Fucose 1-phosphate transport via phosphate antiport, encoded by uhpT.
- L-Fucose [extracellular space] + H+ [extracellular space] ⇌ L-Fucose [cytosol] + H+ [cytosol]. L-fucose transport via proton symport, encoded by fucP.
- Fumarate [extracellular space] + 2 H+ [extracellular space] → Fumarate [cytosol] + 2 H+ [cytosol]. Fumarate transport via proton symport (2 H), encoded by dctA.
- Fumarate [extracellular space] + Succinate [cytosol] ⇌ Fumarate [cytosol] + Succinate [extracellular space]. Succinate:fumarate antiporter, encoded by dcuC or dcuA or dcuB.
- 2 H+ [extracellular space] + Succinate [extracellular space] → 2 H+ [cytosol] + Succinate [cytosol]. Succinate transport via proton symport (2 H), encoded by dctA.
- Citrate [extracellular space] + Succinate [cytosol] → Citrate [cytosol] + Succinate [extracellular space]. Citrate transport via succinate antiport, encoded by citT.
- 3 H+ [extracellular space] + Succinate [extracellular space] → 3 H+ [cytosol] + Succinate [cytosol]. Succintate transport via proton symport (3 H), encoded by dcuB or dcuA.
- H+ [cytosol] + Succinate [cytosol] → H+ [extracellular space] + Succinate [extracellular space]. Succinate efflux via proton symport, encoded by dcuC.
- Fumarate [extracellular space] + 3 H+ [extracellular space] → Fumarate [cytosol] + 3 H+ [cytosol]. Fumarate transport via proton symport (3 H), encoded by dcuC or dcuB or dcuA.
- D-Glucose 6-phosphate [extracellular space] + 2 Phosphate [cytosol] → D-Glucose 6-phosphate [cytosol] + 2 Phosphate [extracellular space]. Glucose-6-phosphate transport via phosphate antiport, encoded by uhpT.
- D-Galactonate [extracellular space] + H+ [extracellular space] ⇌ D-Galactonate [cytosol] + H+ [cytosol]. D-galactonate transport via proton symport, reversible, encoded by dgoT.
- Galactitol [extracellular space] + Phosphoenolpyruvate [cytosol] → Galactitol 1-phosphate [cytosol] + Pyruvate [cytosol]. Galactitol transport via PEP:Pyr PTS, encoded by ptsI and gatC and ptsH and gatA and gatB.
- D-Galacturonate [extracellular space] + H+ [extracellular space] ⇌ D-Galacturonate [cytosol] + H+ [cytosol]. D-galacturonate transport via proton symport, reversible, encoded by exuT.
- ATP [cytosol] + D-Galactose [extracellular space] + H2O [cytosol] → ADP [cytosol] + D-Galactose [cytosol] + H+ [cytosol] + Phosphate [cytosol]. D-galactose transport via ABC system (EC 3.6.3.17), encoded by mglB and mglC and mglA.
- D-Galactose [extracellular space] + H+ [extracellular space] → D-Galactose [cytosol] + H+ [cytosol]. D galactose transport in via proton symport, encoded by galP.
- D-Glucosamine [extracellular space] + Phosphoenolpyruvate [cytosol] → D-Glucosamine 6-phosphate [cytosol] + Pyruvate [cytosol]. D-glucosamine transport via PEP:Pyr PTS, encoded by manX and ptsI and ptsH and manY and manZ.
- D-Gluconate [extracellular space] + H+ [extracellular space] ⇌ D-Gluconate [cytosol] + H+ [cytosol]. D-gluconate transport via proton symport, reversible, encoded by gntT or idnT or gntP.
- D-Glucuronate [extracellular space] + H+ [extracellular space] ⇌ D-Glucuronate [cytosol] + H+ [cytosol]. D-glucuronate transport via proton symport, reversible, encoded by exuT or kdgT.
- D-Glucose [extracellular space] + Phosphoenolpyruvate [cytosol] → D-Glucose 6-phosphate [cytosol] + Pyruvate [cytosol]. D-glucose transport via PEP:Pyr PTS, encoded by (manX and ptsI and ptsH and manY and manZ) or (ptsI and ptsH and crr and ptsG) or (crr and malX and ptsH and ptsI).
- D-Glucose [extracellular space] + H+ [extracellular space] → D-Glucose [cytosol] + H+ [cytosol]. D-glucose transport in via proton symport, encoded by galP.
- ATP [cytosol] + L-Glutamine [extracellular space] + H2O [cytosol] → ADP [cytosol] + L-Glutamine [cytosol] + H+ [cytosol] + Phosphate [cytosol]. L-glutamine transport via ABC system (EC 3.6.3.21), encoded by glnH and glnP and glnQ.
- ATP [cytosol] + L-Glutamate [extracellular space] + H2O [cytosol] → ADP [cytosol] + L-Glutamate [cytosol] + H+ [cytosol] + Phosphate [cytosol]. L-glutamate transport via ABC system (EC 3.6.3.21), encoded by gltI and gltK and gltJ and gltL.
- L-Glutamate [extracellular space] + H+ [extracellular space] ⇌ L-Glutamate [cytosol] + H+ [cytosol]. L glutamate transport via proton symport  reversible, encoded by gltP.
- L-Glutamate [extracellular space] + Sodium [extracellular space] → L-Glutamate [cytosol] + Sodium [cytosol]. Na+/glutamate symport, encoded by gltS.
- D-Glyceraldehyde [extracellular space] ⇌ D-Glyceraldehyde [cytosol]. Glyceraldehyde facilitated diffusion, encoded by glpF.
- ATP [cytosol] + Glycerol 3-phosphate [extracellular space] + H2O [cytosol] → ADP [cytosol] + Glycerol 3-phosphate [cytosol] + H+ [cytosol] + Phosphate [cytosol]. Sn-Glycerol 3-phosphate transport via ABC system (EC 3.6.3.20), encoded by ugpA and ugpE and ugpB and ugpC.
- Glycerol 3-phosphate [extracellular space] + Phosphate [cytosol] → Glycerol 3-phosphate [cytosol] + Phosphate [extracellular space]. Glycerol-3-phosphate : phosphate antiporter, encoded by glpT.
- Glycolate [extracellular space] + H+ [extracellular space] ⇌ Glycolate [cytosol] + H+ [cytosol]. Glycolate transport via proton symport, reversible, encoded by lldP or glcA.
- Glycerol [cytosol] ⇌ Glycerol [extracellular space]. Glycerol transport via channel, encoded by glpF.
- Glycine [extracellular space] + H+ [extracellular space] ⇌ Glycine [cytosol] + H+ [cytosol]. Glycine reversible transport via proton symport, encoded by cycA or yeaV or yaaJ.
- Guanosine [extracellular space] + H+ [extracellular space] → Guanosine [cytosol] + H+ [cytosol]. Guanosine transport in via proton symport, encoded by nupG.
- Guanine [extracellular space] ⇌ Guanine [cytosol]. Guanine transport, no gene assigned.
- H2O [extracellular space] ⇌ H2O [cytosol]. H2O transport via diffusion, no gene assigned.
- H+ [extracellular space] + Hexadecanoate (n-C16:0) [extracellular space] → H+ [cytosol] + Hexadecanoate (n-C16:0) [cytosol]. Hexadecanoate transport via proton symport, encoded by fadL.
- ATP [cytosol] + H2O [cytosol] + L-Histidine [extracellular space] → ADP [cytosol] + H+ [cytosol] + L-Histidine [cytosol] + Phosphate [cytosol]. L-histidine transport via ABC system (EC 3.6.3.21), encoded by hisM and hisJ and hisQ and hisP.
- H+ [extracellular space] + L-Histidine [extracellular space] ⇌ H+ [cytosol] + L-Histidine [cytosol]. L histidine reversible transport via proton symport, encoded by aroP.
- Hypoxanthine [extracellular space] ⇌ Hypoxanthine [cytosol]. Hypoxanthine transport, no gene assigned.
- H+ [extracellular space] + L-Idonate [extracellular space] ⇌ H+ [cytosol] + L-Idonate [cytosol]. L-idonate transport via proton symport, reversible (EC 3.6.3), encoded by idnT.
- ATP [cytosol] + H2O [cytosol] + L-Isoleucine [extracellular space] → ADP [cytosol] + H+ [cytosol] + L-Isoleucine [cytosol] + Phosphate [cytosol]. L-isoleucine transport via ABC system, encoded by livF and livJ and livG and livH and livM.
- H+ [extracellular space] + L-Isoleucine [extracellular space] ⇌ H+ [cytosol] + L-Isoleucine [cytosol]. L isoleucine reversible transport via proton symport, encoded by brnQ.
- H+ [extracellular space] + Indole [extracellular space] ⇌ H+ [cytosol] + Indole [cytosol]. Indole transport via proton symport, reversible, encoded by mtr.
- H+ [extracellular space] + Inosine [extracellular space] → H+ [cytosol] + Inosine [cytosol]. Inosine transport in via proton symport, encoded by nupG.
- H+ [extracellular space] + Inosine [extracellular space] ⇌ H+ [cytosol] + Inosine [cytosol]. Inosine transport in via proton symport, encoded by xapB.
- ATP [cytosol] + H2O [cytosol] + Potassium [extracellular space] → ADP [cytosol] + H+ [cytosol] + Potassium [cytosol] + Phosphate [cytosol]. Potassium ABC transporter (EC 3.6.3.10, 3.6.3.12), encoded by kdpB and kdpA and kdpC.
- H+ [extracellular space] + Potassium [extracellular space] ⇌ H+ [cytosol] + Potassium [cytosol]. Potassium reversible transport  via proton symport, encoded by trkG or trkH.
- H+ [extracellular space] + Lactose [extracellular space] ⇌ H+ [cytosol] + Lactose [cytosol]. Lactose transport via proton symport, encoded by lacY.
- ATP [cytosol] + H2O [cytosol] + L-Leucine [extracellular space] → ADP [cytosol] + H+ [cytosol] + L-Leucine [cytosol] + Phosphate [cytosol]. L-leucine transport via ABC system, encoded by (livF and livJ and livG and livH and livM) or (livK and livF and livG and livH and livM).
- H+ [extracellular space] + L-Leucine [extracellular space] ⇌ H+ [cytosol] + L-Leucine [cytosol]. L leucine reversible transport via proton symport, encoded by brnQ.
- ATP [cytosol] + H2O [cytosol] + L-Lysine [extracellular space] → ADP [cytosol] + H+ [cytosol] + L-Lysine [cytosol] + Phosphate [cytosol]. L-lysine transport via ABC system (EC 3.6.3.21), encoded by hisQ and argT and hisM and hisP.
- H+ [extracellular space] + L-Lactate [extracellular space] ⇌ H+ [cytosol] + L-Lactate [cytosol]. L lactate reversible transport via proton symport, encoded by lldP or glcA.
- ATP [cytosol] + H2O [cytosol] + Maltohexaose [extracellular space] → ADP [cytosol] + H+ [cytosol] + Maltohexaose [cytosol] + Phosphate [cytosol]. Maltohexaose transport via ABC system, encoded by lamB and malK and malG and malF and malE.
- ATP [cytosol] + H2O [cytosol] + Maltopentaose [extracellular space] → ADP [cytosol] + H+ [cytosol] + Maltopentaose [cytosol] + Phosphate [cytosol]. Maltopentaose transport via ABC system, encoded by lamB and malG and malK and malF and malE.
- ATP [cytosol] + H2O [cytosol] + Maltotriose [extracellular space] → ADP [cytosol] + H+ [cytosol] + Maltotriose [cytosol] + Phosphate [cytosol]. Maltotriose transport via ABC system (EC 3.6.3), encoded by lamB and malK and malG and malF and malE.
- ATP [cytosol] + H2O [cytosol] + Maltotetraose [extracellular space] → ADP [cytosol] + H+ [cytosol] + Maltotetraose [cytosol] + Phosphate [cytosol]. Maltotetraose transport via ABC system (EC 3.6.3), encoded by lamB and malG and malK and malF and malE.
- ATP [cytosol] + H2O [cytosol] + Maltose [extracellular space] → ADP [cytosol] + H+ [cytosol] + Maltose [cytosol] + Phosphate [cytosol]. Maltose transport via ABC system (EC 3.6.3.19), encoded by lamB and malG and malK and malF and malE.
- Maltose [extracellular space] + Phosphoenolpyruvate [cytosol] → Maltose 6'-phosphate [cytosol] + Pyruvate [cytosol]. Maltose transport via PEP:Pyr PTS, encoded by ptsI and ptsH and malX and crr and lamB.
- 2 H+ [extracellular space] + L-Malate [extracellular space] → 2 H+ [cytosol] + L-Malate [cytosol]. Malate transport via proton symport (2 H), encoded by dctA.
- 3 H+ [extracellular space] + L-Malate [extracellular space] → 3 H+ [cytosol] + L-Malate [cytosol]. Malate transport via proton symport (3 H), encoded by dcuB or dcuA.
- D-Mannose 6-phosphate [extracellular space] + 2 Phosphate [cytosol] → D-Mannose 6-phosphate [cytosol] + 2 Phosphate [extracellular space]. Mannose-6-phosphate transport via phosphate antiport, encoded by uhpT.
- D-Mannose [extracellular space] + Phosphoenolpyruvate [cytosol] → D-Mannose 6-phosphate [cytosol] + Pyruvate [cytosol]. D-mannose transport via PEP:Pyr PTS, encoded by manZ and ptsI and ptsH and manY and manX.
- H+ [extracellular space] + Melibiose [extracellular space] → H+ [cytosol] + Melibiose [cytosol]. Melibiose transport in via symport, encoded by melB.
- ATP [cytosol] + H2O [cytosol] + D-Methionine [extracellular space] → ADP [cytosol] + H+ [cytosol] + D-Methionine [cytosol] + Phosphate [cytosol]. D-methionine transport via ABC system, encoded by metN and metQ and metI.
- ATP [cytosol] + H2O [cytosol] + L-Methionine [extracellular space] → ADP [cytosol] + H+ [cytosol] + L-Methionine [cytosol] + Phosphate [cytosol]. L-methionine transport via ABC system, encoded by metN and metQ and metI.
- D-Mannitol [extracellular space] + Phosphoenolpyruvate [cytosol] → D-Mannitol 1-phosphate [cytosol] + Pyruvate [cytosol]. Mannitol transport via PEP:Pyr PTS, encoded by ptsI and ptsH and mtlA.
- Nicotinate [extracellular space] → Nicotinate [cytosol]. Nicotinic acid transport, no gene assigned.
- H+ [extracellular space] + Sodium [cytosol] ⇌ H+ [cytosol] + Sodium [extracellular space]. Sodium proton antiporter  HNA is 11, encoded by chaA.
- 3 H+ [extracellular space] + 2 Sodium [cytosol] → 3 H+ [cytosol] + 2 Sodium [extracellular space]. Sodium proton antiporter (H:NA is 1.5), encoded by nhaB.
- 2 H+ [extracellular space] + Sodium [cytosol] → 2 H+ [cytosol] + Sodium [extracellular space]. Sodium proton antiporter (H:NA is 2), encoded by nhaA.
- Ammonium [extracellular space] ⇌ Ammonium [cytosol]. Ammonia reversible transport, encoded by amtB.
- NMN [extracellular space] → NMN [cytosol]. NMN permease, encoded by pnuC.
- H2O [cytosol] + NMN [extracellular space] → H+ [cytosol] + Nicotinamide [cytosol] + Alpha-D-Ribose 5-phosphate [cytosol]. NMN transport via NMN glycohydrolase (EC 3.2.2.14), no gene assigned.
- O2 [extracellular space] ⇌ O2 [cytosol]. O2 transport  diffusion, no gene assigned.
- H+ [extracellular space] + Octadecanoate (n-C18:0) [extracellular space] → H+ [cytosol] + Octadecanoate (n-C18:0) [cytosol]. Octadecanoate transport via proton symport, encoded by fadL.
- H+ [extracellular space] + L-Phenylalanine [extracellular space] ⇌ H+ [cytosol] + L-Phenylalanine [cytosol]. L phenylalanine reversible transport via proton symport, encoded by aroP or pheP.
- ATP [cytosol] + H2O [cytosol] + Phosphate [extracellular space] → ADP [cytosol] + H+ [cytosol] + 2 Phosphate [cytosol]. Phosphate transport via ABC system (EC 3.6.3.27), encoded by pstA and pstB and pstC and pstS.
- H+ [extracellular space] + Phosphate [extracellular space] ⇌ H+ [cytosol] + Phosphate [cytosol]. Phosphate reversible transport via symport, encoded by pitA or pitB.
- Sodium [extracellular space] + (R)-Pantothenate [extracellular space] → Sodium [cytosol] + (R)-Pantothenate [cytosol]. Pantothenate sodium symporter, encoded by panF.
- ATP [cytosol] + H2O [cytosol] + L-Proline [extracellular space] → ADP [cytosol] + H+ [cytosol] + Phosphate [cytosol] + L-Proline [cytosol]. L-proline transport via ABC system, encoded by proV and proX and proW.
- H+ [extracellular space] + L-Proline [extracellular space] ⇌ H+ [cytosol] + L-Proline [cytosol]. L proline reversible transport via proton symport, encoded by proP.
- Sodium [extracellular space] + L-Proline [extracellular space] → Sodium [cytosol] + L-Proline [cytosol]. Na+/Proline-L symporter, encoded by putP.
- ATP [cytosol] + H2O [cytosol] + Putrescine [extracellular space] → ADP [cytosol] + H+ [cytosol] + Phosphate [cytosol] + Putrescine [cytosol]. Putrescine transport via ABC system (EC 3.6.3.31), encoded by (ydcS and ydcV and ydcU and ydcT) or (potF and potG and potI and potH) or (potC and potD and potB and potA).
- Ornithine [cytosol] + Putrescine [extracellular space] ⇌ Ornithine [extracellular space] + Putrescine [cytosol]. Putrescine/ornithine antiporter, encoded by potE.
- ATP [cytosol] + H2O [cytosol] + Ornithine [extracellular space] → ADP [cytosol] + H+ [cytosol] + Ornithine [cytosol] + Phosphate [cytosol]. Ornithine transport via ABC system (EC 3.6.3.21), encoded by hisM and argT and hisQ and hisP.
- H+ [extracellular space] + Putrescine [extracellular space] ⇌ H+ [cytosol] + Putrescine [cytosol]. Putrescine transport in via proton symport, reversible, encoded by potE.
- ATP [cytosol] + H2O [cytosol] + D-Ribose [extracellular space] → ADP [cytosol] + H+ [cytosol] + Phosphate [cytosol] + D-Ribose [cytosol]. D-ribose transport via ABC system (EC 3.6.3.17), encoded by (ytfQ and yjfF and ytfR and ytfT and ytfR) or (rbsB and rbsC and rbsA and rbsD).
- H+ [extracellular space] + L-Rhamnose [extracellular space] → H+ [cytosol] + L-Rhamnose [cytosol]. L-rhamnose transport via proton symport, encoded by rhaT.
- Phosphoenolpyruvate [cytosol] + D-Sorbitol [extracellular space] → Pyruvate [cytosol] + D-Sorbitol 6-phosphate [cytosol]. D-sorbitol transport via PEP:Pyr PTS, encoded by ptsI and ptsH and srlE and srlA and srlB.
- H+ [extracellular space] + L-Serine [extracellular space] ⇌ H+ [cytosol] + L-Serine [cytosol]. L serine reversible transport via proton symport, encoded by tdcC or sdaC.
- Sodium [extracellular space] + L-Serine [extracellular space] → Sodium [cytosol] + L-Serine [cytosol]. L-serine via sodium symport, encoded by sstT.
- ATP [cytosol] + H2O [cytosol] + Spermidine [extracellular space] → ADP [cytosol] + H+ [cytosol] + Phosphate [cytosol] + Spermidine [cytosol]. Spermidine transport via ABC system (EC 3.6.3.31), encoded by (ydcS and ydcV and ydcU and ydcT) or (potB and potD and potC and potA).
- Phosphoenolpyruvate [cytosol] + Sucrose [extracellular space] → Pyruvate [cytosol] + Sucrose 6-phosphate [cytosol]. Sucrose transport via PEP:Pyr PTS, encoded by murP and ptsH and crr and ptsI.
- ATP [cytosol] + H2O [cytosol] + Sulfate [extracellular space] → ADP [cytosol] + H+ [cytosol] + Phosphate [cytosol] + Sulfate [cytosol]. Sulfate transport via ABC system (EC 3.6.3.25), encoded by (cysW and cysA and cysP and cysU) or (cysZ and cysW and cysA and cysU and sbp).
- ATP [cytosol] + H2O [cytosol] + Taurine [extracellular space] → ADP [cytosol] + H+ [cytosol] + Phosphate [cytosol] + Taurine [cytosol]. Taurine transport via ABC system (EC 3.6.3.36), encoded by tauC and tauA and tauB.
- H+ [extracellular space] + Thymidine [extracellular space] → H+ [cytosol] + Thymidine [cytosol]. Thymidine transport in via proton symport, encoded by nupG or nupC.
- H+ [extracellular space] + Thymidine [extracellular space] ⇌ H+ [cytosol] + Thymidine [cytosol]. Thymidine transport in via proton symport, encoded by xapB.
- ATP [cytosol] + H2O [cytosol] + Thiamin [extracellular space] → ADP [cytosol] + H+ [cytosol] + Phosphate [cytosol] + Thiamin [cytosol]. Thiamine transport via ABC system, encoded by thiP and thiQ and thiB.
- ATP [cytosol] + H2O [cytosol] + L-Threonine [extracellular space] → ADP [cytosol] + H+ [cytosol] + Phosphate [cytosol] + L-Threonine [cytosol]. L-threonine transport via ABC system, encoded by livF and livH and livG and livJ and livM.
- H+ [extracellular space] + L-Threonine [extracellular space] ⇌ H+ [cytosol] + L-Threonine [cytosol]. L threonine reversible transport via proton symport, encoded by tdcC.
- Sodium [extracellular space] + L-Threonine [extracellular space] → Sodium [cytosol] + L-Threonine [cytosol]. L-threonine  via sodium symport, encoded by sstT.
- Phosphoenolpyruvate [cytosol] + Trehalose [extracellular space] → Pyruvate [cytosol] + Alpha,alpha'-Trehalose 6-phosphate [cytosol]. Trehalose transport via PEP:Pyr PTS (EC 2.7.1.69), encoded by ptsI and ptsH and crr and treB.
- H+ [extracellular space] + L-Tryptophan [extracellular space] ⇌ H+ [cytosol] + L-Tryptophan [cytosol]. L tryptophan reversible transport via proton symport, encoded by tnaB or aroP or mtr.
- ATP [cytosol] + H2O [cytosol] + Thiosulfate [extracellular space] → ADP [cytosol] + H+ [cytosol] + Phosphate [cytosol] + Thiosulfate [cytosol]. Thiosulfate transport via ABC system (EC 3.6.3.25), encoded by (sbp and cysA and cysW and cysU) or (cysW and cysA and cysP and cysU).
- H+ [extracellular space] + Tetradecanoate (n-C14:0) [extracellular space] → H+ [cytosol] + Tetradecanoate (n-C14:0) [cytosol]. Tetradecanoate transport via proton symport, encoded by fadL.
- H+ [extracellular space] + L-Tyrosine [extracellular space] ⇌ H+ [cytosol] + L-Tyrosine [cytosol]. L tyrosine reversible transport via proton symport, encoded by aroP or pheP or tyrP.
- H+ [extracellular space] + Uracil [extracellular space] → H+ [cytosol] + Uracil [cytosol]. Uracil transport in via proton symport, encoded by uraA.
- H+ [extracellular space] + Uracil [extracellular space] ⇌ H+ [cytosol] + Uracil [cytosol]. Uracil transport in via proton symport, encoded by rutG.
- Urea [extracellular space] ⇌ Urea [cytosol]. Urea transport via facilitate diffusion, encoded by glpF.
- H+ [extracellular space] + Uridine [extracellular space] → H+ [cytosol] + Uridine [cytosol]. Uridine transport in via proton symport, encoded by nupG or nupC.
- H+ [extracellular space] + Uridine [extracellular space] ⇌ H+ [cytosol] + Uridine [cytosol]. Uridine transport in via proton symport, encoded by xapB.
- ATP [cytosol] + H2O [cytosol] + L-Valine [extracellular space] → ADP [cytosol] + H+ [cytosol] + Phosphate [cytosol] + L-Valine [cytosol]. L-valine transport via ABC system, encoded by livH and livF and livG and livJ and livM.
- H+ [extracellular space] + L-Valine [extracellular space] ⇌ H+ [cytosol] + L-Valine [cytosol]. L valine reversible transport via proton symport, encoded by brnQ.
- Xanthine [extracellular space] ⇌ Xanthine [cytosol]. Xanthine reversible transport, no gene assigned.
- H+ [extracellular space] + Xanthosine [extracellular space] ⇌ H+ [cytosol] + Xanthosine [cytosol]. Xanthosine transport in via proton symport, encoded by xapB.
- ATP [cytosol] + H2O [cytosol] + D-Xylose [extracellular space] → ADP [cytosol] + H+ [cytosol] + Phosphate [cytosol] + D-Xylose [cytosol]. D-xylose transport via ABC system, encoded by xylF and xylH and xylG.
- H+ [extracellular space] + D-Xylose [extracellular space] → H+ [cytosol] + D-Xylose [cytosol]. D-xylose transport in via proton symport, encoded by xylE.
- H+ [extracellular space] + Nitrite [extracellular space] ⇌ H+ [cytosol] + Nitrite [cytosol]. Nitrite transport in via proton symport, reversible, encoded by narK or nirC.
- Nitrite [cytosol] + Nitrate [extracellular space] → Nitrite [extracellular space] + Nitrate [cytosol]. Nitrate transport in via nitrite antiport, encoded by narK or narU.

Subsystem: Transport, Extracellular